One subsystem of LLm2 (Chrats-Melkonian/mi_cheese), a genome-scale metabolic model of an organism or community that the file does not name: 8 reactions and 2 genes.
The model file names no subsystems; reactions are grouped by the subsystem or pathway that their identifiers have in BiGG, VMH, KEGG or MetaCyc, so a group may be only a fragment of its pathway.

reaction | equation | compartment | EC | gene rule | PMID
1,4-alpha-D-glucan transport via diffusion (extracellular to periplasm) irreversible | 1,4-alpha-D-glucan [extracellular space] => 1,4-alpha-D-glucan [periplasm] | several | 2.4.1.161 | - | -
Ketogluconate transport via diffusion  extracellular to periplasm | 2-Dehydro-D-gluconate [extracellular space] <=> 2-Dehydro-D-gluconate [periplasm] | several | - | - | -
3,4DHBZt2 | 3,4-Dihydroxybenzoate [extracellular space] <=> 3,4-Dihydroxybenzoate [periplasm] | several | - | - | -
Arsenate transporter (extracellular to periplasm) | Arsenate [extracellular space] <=> Arsenate [periplasm] | several | - | - | -
Fe-enterobactin transport via ton system (extracellular) | Fe-enterobactin [extracellular space] + H+ [periplasm] => H+ [cytosol] + Fe-enterobactin [periplasm] | several | - | - | -
4-hydroxyphenylacetate transport via diffusion (extracellular to periplasm) | 4-Hydroxyphenylacetate [extracellular space] <=> 4-Hydroxyphenylacetate [periplasm] | several | - | CHCC6086_ID_2_72 | -
Protoheme transport irreversible out via diffusion (periplasm to extracellular) | Protoheme [periplasm] => Protoheme [extracellular space] | several | - | - | -
Salmochelin S4 Fe III transport via ton system extracellular | H+ [periplasm] + Salmochelin-S4-Fe-III [extracellular space] => H+ [cytosol] + Salmochelin-S4-Fe-III [periplasm] | several | - | CHCC6086_ID_6_147 | -

Subsystem: Transport, Outer Membrane